One subsystem of blankName (saracardoso/Metabolic_Models), a genome-scale metabolic model of Homo sapiens: 37 reactions and 37 genes.

1. MAR03822, EC 1.5.1.12
   1-pyrroline-5-carboxylate + 2 H2O + NAD+ -> glutamate + H+ + NADH  (mitochondria)
   Genes: ALDH4A1 Closed in the default model.

2. MAR03804, EC 1.4.1.3
   AKG + 2 H+ + NADPH + NH3 <-> glutamate + H2O + NADP+  (mitochondria)
   Genes: GLUD1 or GLUD2
   Evidence: PMID 11254391, 3377777

3. MAR03827, EC 2.6.1.1
   AKG + aspartate <-> glutamate + OAA  (mitochondria)
   Genes: GOT2
   Evidence: PMID 3207426, 7499788, 7719646

4. MAR04693, EC 2.6.1.19
   4-aminobutyrate + AKG <-> glutamate + succinate semialdehyde  (mitochondria)
   Genes: ABAT

5. MAR04287, EC 1.2.1.16
   H2O + NADP+ + succinate semialdehyde -> 2 H+ + NADPH + succinate  (mitochondria)
   Genes: LDHA
   Evidence: PMID 4066712, 7814412

6. MAR04285, EC 1.2.1.24, 1.2.1.16
   H2O + NAD+ + succinate semialdehyde -> 2 H+ + NADH + succinate  (mitochondria)
   Genes: ALDH5A1 or KIAA0319
   Evidence: PMID 3190233, 656447, 7616245, 7814412 Closed in the default model.

7. Formation of 4-Hydroxy-Butyrate, EC 2.3.1.9
   H+ + NADH + succinate semialdehyde -> NAD+ + 4-Hydroxy-Butyrate  (mitochondria)
   Evidence: PMID 9553943, 3126356

8. MAR03862, EC 3.4.19.5
   asparagine + H2O -> aspartate + H+ + NH3  (mitochondria)
   Genes: ASRGL1 or ASPG Closed in the default model.

9. MAR08626
   acetyl-CoA + aspartate -> CoA + H+ + N-acetyl-L-aspartate  (mitochondria)
   Genes: ASPNAT Closed in the default model.

10. MAR03870, EC 1.8.1.7
   GSSG + H+ + NADPH -> 2 GSH + NADP+  (mitochondria)
   Genes: GSR
   Evidence: PMID 10708558, 10781871, 1154381, 12821209, 237922, 3003504, 31912, 4380255, 6170346, 8981046, 9621574

11. MAR03873, EC 6.3.4.16
   2 ATP + CO2 + H2O + NH3 -> 2 ADP + carbamoyl-phosphate + 2 H+ + Pi  (mitochondria)
   Genes: CPS1
   Evidence: PMID 15897806, 175068, 2893372, 3886433, 4347313, 7248316 Closed in the default model.

12. MAR08654, EC 6.3.4.16
   2 ATP + HCO3- + NH3 -> 2 ADP + carbamoyl-phosphate + H+ + Pi  (mitochondria)
   Genes: CPS1 Closed in the default model.

13. MAR03892, EC 3.5.1.2, 3.5.1.38
   glutamine + H2O -> glutamate + H+ + NH3  (mitochondria)
   Genes: GLS
   Evidence: PMID 11015561, 11130979, 17267261, 6704422

14. MAR04118, EC 1.8.1.7
   GSSG + H+ + NADPH -> 2 GSH + NADP+  (cytosol)
   Genes: GSR
   Evidence: PMID 10708558, 10781871, 1154381, 12821209, 237922, 3003504, 31912, 4380255, 6170346, 8981046, 9621574

15. MAR06969, EC 3.5.1.15
   H2O + N-acetyl-L-asparagine -> acetate + asparagine  (cytosol)
   Genes: ASPA or ACY3
   Evidence: PMID 10837925, 8252036 Closed in the default model.

16. MAR04172, EC 3.5.1.1, 3.5.1.38
   asparagine + H2O -> aspartate + H+ + NH3  (cytosol)
   Genes: ASRGL1 or ASPG
   Evidence: PMID 4311065, 4894450 Closed in the default model.

17. MAR03811, EC 6.3.4.5
   aspartate + ATP + citrulline -> AMP + argininosuccinate + H+ + PPi  (cytosol)
   Genes: ASS1
   Evidence: PMID 12055339, 518841, 6194510, 650761, 652976, 7776957

18. MAR03813, EC 4.3.2.1
   arginine + fumarate <-> argininosuccinate  (cytosol)
   Genes: ASL or CRCP
   Evidence: PMID 11092456, 12055339

19. MAR03829, EC 2.6.1.1
   AKG + aspartate <-> glutamate + OAA  (cytosol)
   Genes: GOT1 or GOT1L1
   Evidence: PMID 3207426, 7499788, 7719646

20. MAR03890, EC 6.3.1.2
   ATP + glutamate + NH3 -> ADP + glutamine + Pi  (cytosol)
   Genes: GLUL or LGSN
   Evidence: PMID 11080211, 1356223, 14583610, 16213501, 7595668, 8838581, 9053810

21. MAR09802, EC 3.5.1.2, 3.5.1.38
   glutamine + H2O -> glutamate + H+ + NH3  (cytosol)
   Genes: GLS2
   Evidence: PMID 11015561, 11130979, 17267261, 6704422 Closed in the default model.

22. MAR03899, EC 2.6.1.2
   AKG + alanine <-> glutamate + pyruvate  (cytosol)
   Genes: GPT
   Evidence: PMID 15663181, 2088925, 454616

23. MAR04690, EC 4.1.1.15
   glutamate + H+ -> 4-aminobutyrate + CO2  (cytosol)
   Genes: GAD1 or GAD2 Closed in the default model.

24. MAR06970, EC 2.6.1.2
   (S)-2-aminobutanoate + AKG <-> 2-oxobutyrate + glutamate  (cytosol)
   Genes: GPT
   Evidence: PMID 6820415

25. MAR04196, EC 2.6.1.15, 2.6.1.63
   glutamine + pyruvate -> 2-oxoglutaramate + alanine  (cytosol)
   Genes: KYAT1
   Evidence: PMID 12850267, 1296212, 3003500, 4762917, 4797019, 4822504, 5059882

26. MAR04114, EC 3.5.1.3
   2-oxoglutaramate + H2O -> AKG + H+ + NH3  (cytosol)
   Genes: NIT2
   Evidence: PMID 3003502, 319948, 4436326, 5114531, 894284

27. MAR07642
   D-alanine <-> alanine  (cytosol)
   Genes: PLPBP

28. MAR03903, EC 6.3.5.4
   aspartate + ATP + glutamine + H2O -> AMP + asparagine + glutamate + H+ + PPi  (cytosol)
   Genes: ASNS
   Evidence: PMID 4216348

29. MAR03831, EC 4.3.1.1
   aspartate -> fumarate + H+ + NH3  (cytosol)
   Genes: FH

30. MAR07641, EC 1.4.3.1
   D-aspartate + H2O + O2 -> H+ + H2O2 + NH3 + OAA  (peroxisome)
   Genes: DDO

31. MAR08628, EC 3.5.1.15
   H2O + N-acetyl-L-aspartate -> acetate + aspartate  (cytosol)
   Genes: ASPA or ACY3 Closed in the default model.

32. MAR03802, EC 1.4.1.3
   AKG + 2 H+ + NADH + NH3 -> glutamate + H2O + NAD+  (mitochondria)
   Genes: GLUD1 or GLUD2
   Evidence: PMID 11254391, 3377777 Closed in the default model.

33. MAR03865, EC 2.6.1.1, 2.6.1.7
   3-sulfinoalanine + AKG + H+ -> 3-sulfinylpyruvic acid + glutamate  (mitochondria)
   Genes: GOT2

34. MAR04109, EC 2.6.1.2
   AKG + alanine -> glutamate + pyruvate  (mitochondria)
   Genes: GPT2
   Evidence: PMID 15663181, 2088925, 454616 Closed in the default model.

35. MAR04197, EC 2.6.1.15, 2.6.1.63
   glutamine + pyruvate -> 2-oxoglutaramate + alanine  (mitochondria)
   Genes: AADAT or KYAT3
   Evidence: PMID 12850267, 1296212, 3003500, 4762917, 4797019, 4822504, 5059882

36. MAR04115, EC 3.5.1.3
   2-oxoglutaramate + H2O -> AKG + H+ + NH3  (mitochondria)
   Genes: NIT2
   Evidence: PMID 3003502, 319948, 4436326, 5114531, 894284

37. MAR06780, EC 2.6.1.5, 2.6.1.57, 2.6.1.1
   AKG + tyrosine -> 4-hydroxyphenylpyruvate + glutamate  (mitochondria)
   Genes: GOT2 or TAT

Subsystem: Alanine, aspartate and glutamate metabolism